One subsystem of Gluconobacter_oxydans_621H_SEED_model (yw595/SEED), a genome-scale metabolic model of Gluconobacter oxydans 621H: 33 reactions and 13 genes.

1. (3R)-3-Hydroxydecanoyl-[acyl-carrier-protein]:NADP+ oxidoreductase, EC 1.1.1.100
   NADP + (R)-3-Hydroxydecanoyl-[acyl-carrier protein] <-> NADPH + H+ + 3-oxodecanoyl-acp  (cytosol)
   Genes: peg.1977

2. (3R)-3-Hydroxybutanoyl-[acyl-carrier-protein] hydro-lyase, EC 2.3.1.85
   (R)-3-Hydroxydecanoyl-[acyl-carrier protein] <-> H2O + (2E)-Decenoyl-[acp]  (cytosol)
   Genes: peg.1761

3. Decanoyl-[acyl-carrier protein]:malonyl-CoA, EC 1.3.1.9
   NADH + H+ + (2E)-Decenoyl-[acp] -> NAD + Decanoyl-ACP  (cytosol)
   Genes: peg.1927

4. Decanoyl-[acyl-carrier protein]:malonyl-[acyl-carrier-protein], EC 2.3.1.41
   H+ + Decanoyl-ACP + Malonyl-acyl-carrierprotein- -> CO2 + 3-oxododecanoyl-acp + ACP  (cytosol)
   Genes: peg.110 and peg.1979

5. (3R)-3-Hydroxydodecanoyl-[acyl-carrier-protein]:NADP+ oxidoreductase, EC 1.1.1.100
   NADP + D-3-Hydroxydodecanoyl-[acp] <-> NADPH + H+ + 3-oxododecanoyl-acp  (cytosol)
   Genes: peg.1977

6. CoA:apo-[acyl-carrier-protein] pantetheinephosphotransferase, EC 2.7.8.-, 2.7.8.7
   CoA + apo-ACP <-> Adenosine 3-5-bisphosphate + ACP  (cytosol)
   Genes: peg.1748

7. acetyl-CoA:[acyl-carrier-protein] S-acetyltransferase, EC 2.3.1.180
   Acetyl-CoA + ACP <-> CoA + Acetyl-ACP  (cytosol)
   Genes: peg.110 and peg.1979

8. Acyl-[acyl-carrier-protein]:malonyl-[acyl-carrier-protein], EC 2.3.1.41
   H+ + Malonyl-acyl-carrierprotein- + Acetyl-ACP -> CO2 + Acetoacetyl-ACP + ACP  (cytosol)
   Genes: peg.110 and peg.1979

9. (3R)-3-Hydroxybutanoyl-[acyl-carrier protein]:NADP+ oxidoreductase, EC 1.1.1.100
   NADP + (R)-3-Hydroxybutanoyl-[acyl-carrier protein] <-> NADPH + H+ + Acetoacetyl-ACP  (cytosol)
   Genes: peg.1977

10. malonyl-ACP:[acyl-carrier-protein] transferase, EC 2.3.1.39
   Malonyl-CoA + ACP <-> CoA + Malonyl-acyl-carrierprotein-  (cytosol)
   Genes: peg.1976

11. butyryl-[acyl-carrier protein]:malonyl-[acyl-carrier-protein], EC 2.3.1.41
   H+ + Butyryl-ACP + Malonyl-acyl-carrierprotein- -> CO2 + 3-Oxohexanoyl-[acp] + ACP  (cytosol)
   Genes: peg.110 and peg.1979

12. (3R)-3-Hydroxyhexanoyl-[acyl-carrier-protein]:NADP+ oxidoreductase, EC 1.1.1.100
   NADP + D-3-Hydroxyhexanoyl-[acp] <-> NADPH + H+ + 3-Oxohexanoyl-[acp]  (cytosol)
   Genes: peg.1977

13. Tetradecanoyl-[acyl-carrier protein]:malonyl-[acyl-carrier-protein], EC 2.3.1.41
   H+ + Myristoyl-ACP + Malonyl-acyl-carrierprotein- -> CO2 + 3-oxohexadecanoyl-acp + ACP  (cytosol)
   Genes: peg.110 and peg.1979

14. (3R)-3-Hydroxypalmitoyl-[acyl-carrier-protein]:NADP+ oxidoreductase, EC 1.1.1.100
   NADP + R-3-hydroxypalmitoyl-acyl-carrierprotein- <-> NADPH + H+ + 3-oxohexadecanoyl-acp  (cytosol)
   Genes: peg.1977

15. hexanoyl-[acyl-carrier protein]:malonyl-[acyl-carrier-protein], EC 2.3.1.41
   H+ + Hexanoyl-ACP + Malonyl-acyl-carrierprotein- -> CO2 + 3-oxooctanoyl-acp + ACP  (cytosol)
   Genes: peg.110 and peg.1979

16. (3R)-3-Hydroxyoctanoyl-[acyl-carrier-protein]:NADP+ oxidoreductase, EC 1.1.1.100
   NADP + (R)-3-Hydroxyoctanoyl-[acyl-carrier protein] <-> NADPH + H+ + 3-oxooctanoyl-acp  (cytosol)
   Genes: peg.1977

17. dodecanoyl-[acyl-carrier-protein]:malonyl-[acyl-carrier-protein], EC 2.3.1.41
   H+ + Dodecanoyl-ACP + Malonyl-acyl-carrierprotein- -> CO2 + 3-oxotetradecanoyl-acp + ACP  (cytosol)
   Genes: peg.110 and peg.1979

18. (3R)-3-Hydroxytetradecanoyl-[acyl-carrier-protein]:NADP+, EC 1.1.1.100
   NADP + HMA <-> NADPH + H+ + 3-oxotetradecanoyl-acp  (cytosol)
   Genes: peg.1977

19. Octanoyl-[acyl-carrier protein]:malonyl-[acyl-carrier-protein], EC 2.3.1.41
   H+ + Octanoyl-ACP + Malonyl-acyl-carrierprotein- -> CO2 + 3-oxodecanoyl-acp + ACP  (cytosol)
   Genes: peg.110 and peg.1979

20. (3R)-3-Hydroxybutanoyl-[acyl-carrier-protein] hydro-lyase, EC 2.3.1.85
   D-3-Hydroxyhexanoyl-[acp] <-> H2O + (2E)-Hexenoyl-[acp]  (cytosol)
   Genes: peg.1761

21. Hexanoyl-[acyl-carrier protein]:malonyl-CoA, EC 1.3.1.9
   NADH + H+ + (2E)-Hexenoyl-[acp] -> NAD + Hexanoyl-ACP  (cytosol)
   Genes: peg.1927

22. (3R)-3-Hydroxypalmitoyl-[acyl-carrier-protein] hydro-lyase, EC 2.3.1.85
   R-3-hydroxypalmitoyl-acyl-carrierprotein- <-> H2O + (2E)-Hexadecenoyl-[acp]  (cytosol)
   Genes: peg.1761

23. Hexadecanoyl-[acyl-carrier protein]:malonyl-CoA, EC 1.3.1.9
   NADH + H+ + (2E)-Hexadecenoyl-[acp] -> NAD + hexadecanoyl-acp  (cytosol)
   Genes: peg.1927

24. (3R)-3-Hydroxybutanoyl-[acyl-carrier-protein] hydro-lyase, EC 4.2.1.58
   (R)-3-Hydroxybutanoyl-[acyl-carrier protein] <-> H2O + But-2-enoyl-[acyl-carrier protein]  (cytosol)
   Genes: peg.1761

25. Butyryl-[acyl-carrier protein]:malonyl-CoA, EC 1.3.1.9
   NADH + H+ + But-2-enoyl-[acyl-carrier protein] -> NAD + Butyryl-ACP  (cytosol)
   Genes: peg.1927

26. (3R)-3-Hydroxypalmitoyl-[acyl-carrier-protein] hydro-lyase, EC 2.3.1.85
   HMA <-> H2O + (2E)-Tetradecenoyl-[acp]  (cytosol)
   Genes: peg.1761

27. Tetradecanoyl-[acyl-carrier protein]:malonyl-CoA, EC 1.3.1.9
   NADH + H+ + (2E)-Tetradecenoyl-[acp] -> NAD + Myristoyl-ACP  (cytosol)
   Genes: peg.1927

28. (3R)-3-Hydroxybutanoyl-[acyl-carrier-protein] hydro-lyase, EC 2.3.1.85
   (R)-3-Hydroxyoctanoyl-[acyl-carrier protein] <-> H2O + (2E)-Octenoyl-[acp]  (cytosol)
   Genes: peg.1761

29. Octanoyl-[acyl-carrier protein]:malonyl-CoA, EC 1.3.1.9
   NADH + H+ + (2E)-Octenoyl-[acp] -> NAD + Octanoyl-ACP  (cytosol)
   Genes: peg.1927

30. (3R)-3-Hydroxybutanoyl-[acyl-carrier-protein] hydro-lyase, EC 2.3.1.85
   D-3-Hydroxydodecanoyl-[acp] <-> H2O + (2E)-Dodecenoyl-[acp]  (cytosol)
   Genes: peg.1761

31. Dodecanoyl-[acyl-carrier protein]:malonyl-CoA, EC 1.3.1.9
   NADH + H+ + (2E)-Dodecenoyl-[acp] -> NAD + Dodecanoyl-ACP  (cytosol)
   Genes: peg.1927

32. Acetyl-CoA:carbon-dioxide ligase (ADP-forming), EC 6.4.1.2
   Acetyl-CoA + Carboxybiotin-carboxyl-carrier protein <-> Malonyl-CoA + Holo-[carboxylase]  (cytosol)
   Genes: peg.1166 and peg.1731

33. biotin-carboxyl-carrier-protein:carbon-dioxide ligase (ADP-forming), EC 6.3.4.14
   ATP + H2CO3 + Holo-[carboxylase] <-> ADP + Phosphate + H+ + Carboxybiotin-carboxyl-carrier protein  (cytosol)
   Genes: (peg.202 and peg.80) or (peg.419 and peg.420 and peg.80)

Subsystem: Fatty Acid Biosynthesis FASII